# Cardiolipin Biosynthesis CL(i-14:0/a-13:0/i-14:0/i-12:0) (SMP0060980, PW061930)

Organism: Homo sapiens
Category: Disease

## Description
Cardiolipin (CL) is an important component of the inner mitochondrial membrane where it constitutes about 20% of the total lipid composition. It is essential for the optimal function of numerous enzymes that are involved in mitochondrial energy metabolism. (Wikipedia) Cardiolipin biosynthesis occurs mainly in the mitochondria, but there also exists an alternative synthesis route for CDP-diacylglycerol that takes place in the endoplasmic reticulum. This second route may supplement this pathway. All membrane-localized enzymes are coloured dark green in the image. First, dihydroxyacetone phosphate (or glycerone phosphate) from glycolysis is used by the cytosolic enzyme glycerol-3-phosphate dehydrogenase [NAD(+)] to synthesize sn-glycerol 3-phosphate. Second, the mitochondrial outer membrane enzyme glycerol-3-phosphate acyltransferase esterifies an acyl-group to the sn-1 position of sn-glycerol 3-phosphate to form 1-acyl-sn-glycerol 3-phosphate (lysophosphatidic acid or LPA). Third, the enzyme 1-acyl-sn-glycerol-3-phosphate acyltransferase converts LPA into phosphatidic acid (PA or 1,2-diacyl-sn-glycerol 3-phosphate) by esterifying an acyl-group to the sn-2 position of the glycerol backbone. PA is then transferred to the inner mitochondrial membrane to continue cardiolipin synthesis. Fourth, magnesium-dependent phosphatidate cytidylyltransferase catalyzes the conversion of PA into CDP-diacylglycerol. Fifth, CDP-diacylglycerol--glycerol-3-phosphate 3-phosphatidyltransferase synthesizes phosphatidylglycerophosphate (PGP). Sixth, phosphatidylglycerophosphatase and protein-tyrosine phosphatase dephosphorylates PGP to form phosphatidylglycerol (PG). Last, cardiolipin synthase catalyzes the synthesis of cardiolipin by transferring a phosphatidyl group from a second CDP-diacylglycerol to PG. It requires a divalent metal cation cofactor. Newly synthesized cardiolipins undergo remodeling, a process carried out by the enzyme tafazzin. A mutated tafazzin gene disrupts this post-synthetic remodeling and causes Barth syndrome (BTHS), an X-linked human disease (PMID: 16973164). BTHS patients seem to lack acyl specificity and consequently, many potential cardiolipin species can exist (PMID: 16226238).

## Reactions
1. NADH + Dihydroxyacetone phosphate + Hydrogen Ion => NAD + Glycerol 3-phosphate; catalyst: Glycerol-3-phosphate dehydrogenase [NAD(+)], cytoplasmic (GPD1)
2. Isotetradecanoyl-CoA + Glycerol 3-phosphate => Coenzyme A + LPA(i-14:0/0:0); catalyst: Glycerol-3-phosphate acyltransferase 1, mitochondrial (GPAM)
3. LPA(i-14:0/0:0) + Anteisotridecanoyl-CoA => Coenzyme A + PA(i-14:0/a-13:0); catalyst: 1-acyl-sn-glycerol-3-phosphate acyltransferase epsilon (AGPAT5)
4. Cytidine triphosphate + PA(i-14:0/a-13:0) => CDP-DG(i-14:0/a-13:0) + Pyrophosphate; catalyst: Phosphatidate cytidylyltransferase 2 (CDS2); EC 2.7.7.41
5. CDP-DG(i-14:0/a-13:0) + Glycerol 3-phosphate => Cytidine monophosphate + PGP(i-14:0/a-13:0); catalyst: CDP-diacylglycerol--glycerol-3-phosphate 3-phosphatidyltransferase, mitochondrial (PGS1); EC 2.7.8.5
6. Water + PGP(i-14:0/a-13:0) => PG(i-14:0/a-13:0) + Phosphate; catalyst: Phosphatidylglycerophosphatase and protein-tyrosine phosphatase 1 (PTPMT1)
7. PG(i-14:0/a-13:0) + CDP-DG(i-14:0/i-12:0) => CL(i-14:0/a-13:0/i-14:0/i-12:0) + Cytidine monophosphate; catalyst: Cardiolipin synthase (CRLS1)

## Linked pathways
Glycolysis via Dihydroxyacetone phosphate

## Proteins
Phosphatidate cytidylyltransferase 2 (CDS2, O95674); Cardiolipin synthase (CRLS1, Q9UJA2); CDP-diacylglycerol--glycerol-3-phosphate 3-phosphatidyltransferase, mitochondrial (PGS1, Q32NB8); Glycerol-3-phosphate acyltransferase 1, mitochondrial (GPAM, Q9HCL2); Glycerol-3-phosphate dehydrogenase [NAD(+)], cytoplasmic (GPD1, P21695); Phosphatidylglycerophosphatase and protein-tyrosine phosphatase 1 (PTPMT1, Q8WUK0); 1-acyl-sn-glycerol-3-phosphate acyltransferase epsilon (AGPAT5, Q9NUQ2)

## Metabolites
Anteisotridecanoyl-CoA; CDP-DG(i-14:0/a-13:0); CDP-DG(i-14:0/i-12:0); CL(i-14:0/a-13:0/i-14:0/i-12:0); Coenzyme A; Cytidine monophosphate; Cytidine triphosphate; Dihydroxyacetone phosphate; Glycerol 3-phosphate; Hydrogen Ion; Isotetradecanoyl-CoA; LPA(i-14:0/0:0); NAD; NADH; PA(i-14:0/a-13:0); PG(i-14:0/a-13:0); PGP(i-14:0/a-13:0); Phosphate; Pyrophosphate; Water

## References
PMID 16678169, PMID 21173190, PMID 22409430, PMID 18238778, PMID 16460752, PMID 24549054, PMID 7772607, PMID 14702039, PMID 17974005